Planktothrix_agardhii_NIVA-CYA_56_3_net_KBase_model (jackmeersman/ComputationalBiologyResearch), a genome-scale metabolic model of Planktothrix agardhii: subsystems with one or two reactions
The model file names no subsystems; reactions are grouped by the subsystem or pathway that their identifiers have in BiGG, VMH, KEGG or MetaCyc, so a group may be only a fragment of its pathway.

Sphingolipid metabolism
1. beta-D-Galactosyl-1,4-beta-D-glucosylceramide galactohydrolase, EC 3.2.1.23
   H2O + LacCer <=> Galactose + Glucocerebroside  (cytosol_0)
   Genes: kb|g.215753.CDS.823
2. beta-D-Galactosyl-1,4-beta-D-glucosylceramide galactohydrolase, EC 3.2.1.23
   H2O + LacCer <=> beta D-Galactose + Glucocerebroside  (cytosol_0)
   Genes: kb|g.215753.CDS.823

Flavone and flavonol biosynthesis
1. UDP apiose apigenin 7 O beta D glucoside 2 O beta D apiofuranosyltransferase, EC 2.4.2.25
   UDP-apiose + Cosmetin <=> UDP + Apiin  (cytosol_0)
   Genes: kb|g.215753.CDS.4366

Limonene and pinene degradation
1. trans-2-Methyl-5-isopropylhexa-2,5-dienal dehydrogenase, EC 1.2.1.-
   H2O + NAD + trans-2-Methyl-5-isopropylhexa-2,5-dienal <=> NADH + 2 H+ + trans-2-Methyl-5-isopropylhexa-2,5-dienoic acid  (cytosol_0)
   Genes: kb|g.215753.CDS.3320
2. cis-2-Methyl-5-isopropylhexa-2,5-dienal dehydrogenase, EC 1.2.1.-
   H2O + NAD + cis-2-Methyl-5-isopropylhexa-2,5-dienal <=> NADH + 2 H+ + cis-2-Methyl-5-isopropylhexa-2,5-dienoic acid  (cytosol_0)
   Genes: kb|g.215753.CDS.3320

superpathway of chorismate metabolism
1. 1,4-dihydroxy-2-naphthoate octaprenyltransferase, EC 2.5.1.74
   1-4-Dihydroxy-2-naphthoate + Farnesylfarnesylgeraniol => CO2 + PPi + 2-Demethylmenaquinol 8  (cytosol_0)
   Genes: kb|g.215753.CDS.1746
2. GTP 7,8-8,9-dihydrolase, EC 3.5.4.16
   H2O + GTP => Formate + H+ + 7,8-Dihydroneopterin 3'-triphosphate  (cytosol_0)
   Genes: kb|g.215753.CDS.1112

superpathway of purines degradation in plants
1. Guanosine aminohydrolase, EC 3.5.4.15
   H2O + H+ + Guanosine <=> NH3 + Xanthosine  (cytosol_0)
   Genes: kb|g.215753.CDS.2925 or kb|g.215753.CDS.361

(aminomethyl)phosphonate degradation
1. diphosphate phosphohydrolase, EC 3.6.1.1
   H2O + PPi => 2 Phosphate + H+  (cytosol_0)
   Genes: kb|g.215753.CDS.3515

Chlorocyclohexane and chlorobenzene degradation
1. 3-oxoadipate:NAD(P)+ oxidoreductase, EC 1.3.1.32
   2 NADH + H+ + 2,5-Dichloro-4-oxohex-2-enedioate <=> 2 NAD + Cl- + 2-Chloro-3-oxoadipate  (cytosol_0)
   Genes: kb|g.215753.CDS.1089
2. rxn06904, EC 1.3.1.32
   NADH + 2-Chloromaleylacetate <=> NAD + Cl- + Maleylacetate  (cytosol_0)
   Genes: kb|g.215753.CDS.1089

Phosphonate and phosphinate metabolism
1. CTP:ethanolamine-phosphate cytidylyltransferase, EC 2.7.7.14
   CTP + Ciliatine <=> PPi + H+ + CMPciliatine  (cytosol_0)
   Genes: kb|g.215753.CDS.735

iron reduction and absorption
1. Fe2 NAD oxidoreductase, EC 1.16.1.7
   NAD + H+ + 2 Fe2+ <=> NADH + 2 fe3  (cytosol_0)
   Genes: kb|g.215753.CDS.1228

Ascorbate and aldarate metabolism
1. galactarate hydro lyase 5 dehydro 4 deoxy D glucarate forming, EC 4.2.1.42
   D-Mucic acid => H2O + 5-Dehydro-4-deoxy-D-glucarate  (cytosol_0)
   Genes: kb|g.215753.CDS.3588 or kb|g.215753.CDS.309

poly(ribitol phosphate) wall teichoic acid biosynthesis I (B. subtilis)
1. UDP N acetyl D mannosamine N acetyl beta D glucosaminyldiphosphoundecaprenol beta 1 4 N acetylmannosaminyltransferase, EC 2.4.1.187
   UDP-N-acetyl-D-mannosamine + Undecaprenyl diphospho N-acetyl-glucosamine <=> UDP + N-Acetyl-beta-D-mannosaminyl-1,4-N-acetyl-D- glucosaminyldiphosphoundecaprenol  (cytosol_0)
   Genes: kb|g.215753.CDS.4139

Cyanoamino acid metabolism
1. (5-Glutamyl)-peptide:amino-acid 5-glutamyltransferase, EC 2.3.2.2
   L-Glutamate + L-3-Cyanoalanine <=> H2O + gamma-Glutamyl-beta-cyanoalanine  (cytosol_0)
   Genes: kb|g.215753.CDS.199
2. (Z)-phenylacetaldehyde-oxime hydro-lyase, EC 4.99.1.7
   (Z)-Phenylacetaldehyde oxime <=> H2O + Benzyl cyanide  (cytosol_0)
   Genes: kb|g.215753.CDS.3076

Benzoate degradation
1. 3-oxoadipate:NADP+ oxidoreductase, EC 1.3.1.32
   NADP + 3-Oxoadipate <=> NADPH + H+ + Maleylacetate  (cytosol_0)
   Genes: kb|g.215753.CDS.1089
2. 3-oxoadipate:NAD+ oxidoreductase, EC 1.3.1.32
   NAD + 3-Oxoadipate <=> NADH + H+ + Maleylacetate  (cytosol_0)
   Genes: kb|g.215753.CDS.1089

L-lysine biosynthesis I
1. L Aspartate 4 semialdehyde hydro lyase adding pyruvate and cyclizing, EC 4.2.1.52
   Pyruvate + L-Aspartate4-semialdehyde => 2 H2O + H+ + Dihydrodipicolinate  (cytosol_0)
   Genes: kb|g.215753.CDS.2967

citrate lyase activation
1. ATP 3 dephospho CoA 5 triphosphoribosyltransferase, EC 2.4.2.52, 2.7.8.25
   ATP + Dephospho-CoA <=> Adenine + 2'-(5''-triphosphoribosyl)-3'-dephospho-CoA  (cytosol_0)
   Genes: kb|g.215753.CDS.156 or kb|g.215753.CDS.2360 or kb|g.215753.CDS.3393

superpathway of phospholipid biosynthesis I (bacteria)
1. acyl CoA sn glycerol 3 phosphate 1 O acyltransferase, EC 2.3.1.15
   Glycerol-3-phosphate + strcoa => CoA + 1-octadecanoyl-sn-glycerol 3-phosphate  (cytosol_0)
   Genes: (kb|g.215753.CDS.1439) and (kb|g.215753.CDS.1964)

Clavulanic acid biosynthesis
1. rxn03762, EC 2.5.1.66
   L-Arginine + Glyceraldehyde3-phosphate <=> Phosphate + H+ + L-N2-(2-Carboxyethyl)arginine  (cytosol_0)
   Genes: kb|g.215753.CDS.3675

Ether lipid metabolism
1. rxn07261, EC 2.7.8.1
   CMP + 2 H+ + Plasmenylethanolamine <=> CDPethanolamine + 1-Alkenyl-2-acylglycerol  (cytosol_0)
   Genes: kb|g.215753.CDS.2527
2. CDPethanolamine 1 alkyl 2 acylglycerol ethanolaminephosphotransferase, EC 2.7.8.1
   CDPethanolamine + 1-Alkyl-2-acylglycerol <=> CMP + 2 H+ + 1-Alkyl-2-acylglycerophosphoethanolamine  (cytosol_0)
   Genes: kb|g.215753.CDS.2527

Steroid biosynthesis
1. Cholesterol:NAD+ delta7-oxidoreductase, EC 1.3.1.21
   NAD + Cholesterol <=> NADH + H+ + Provitamin D3  (cytosol_0)
   Genes: kb|g.215753.CDS.741
2. Cholesterol:NADP+ delta7-oxidoreductase, EC 1.3.1.21
   NADP + Cholesterol <=> NADPH + H+ + Provitamin D3  (cytosol_0)
   Genes: kb|g.215753.CDS.741

Lipoic acid metabolism
1. ATP:lipoate adenylyltransferase, EC 2.7.7.63
   ATP + Lipoate <=> PPi + Lipoyl-AMP  (cytosol_0)
   Genes: kb|g.215753.CDS.1294

Isoquinoline alkaloid biosynthesis
1. reticuline NADP oxidoreductase, EC 1.5.1.27
   NADPH + 1,2-Dehydroreticuline <=> NADP + (R)-Reticuline  (cytosol_0)
   Genes: kb|g.215753.CDS.4425

succinoglycan biosynthesis
1. UDP galactose:undecaprenyl-phosphate galactose phosphotransferase, EC 2.7.8.6
   UDP-galactose + Undecaprenylphosphate <=> UMP + alpha-D-Galactosyl-diphosphoundecaprenol  (cytosol_0)
   Genes: kb|g.215753.CDS.2500 or kb|g.215753.CDS.799

Indole alkaloid biosynthesis
1. S Adenosyl L methionine 16 methoxy 2 3 dihydro 3 hydroxytabersonine N methyltransferase, EC 2.1.1.99
   S-Adenosyl-L-methionine + 16-Methoxy-2,3-dihydro-3-hydroxytabersonine <=> S-Adenosyl-homocysteine + H+ + Deacetoxyvindoline  (cytosol_0)
   Genes: kb|g.215753.CDS.944

2-deoxy-D-glucose 6-phosphate degradation
1. 2-Deoxy-D-glucose 6-phosphate phosphohydrolase, EC 3.1.3.68
   H2O + 2-Deoxy-D-glucose 6-phosphate <=> Phosphate + H+ + 2-Deoxy-D-glucose  (cytosol_0)
   Genes: kb|g.215753.CDS.1935

superoxide radicals degradation
1. Superoxide:superoxide oxidoreductase, EC 1.15.1.1
   2 H+ + 2 O2- => O2 + H2O2  (cytosol_0)
   Genes: kb|g.215753.CDS.1789

Dioxin degradation
1. salicylate NADH oxygen oxidoreductase 1 hydroxylating decarboxylating, EC 1.14.13.1
   NADH + O2 + 2 H+ + SALC => H2O + NAD + CO2 + Catechol  (cytosol_0)
   Genes: kb|g.215753.CDS.1136

Butanoate metabolism
1. Acetoin racemase, EC 5.1.2.4
   ACTN <=> (S)-Acetoin  (cytosol_0)
   Genes: kb|g.215753.CDS.3800
2. Acetoacetate:CoA ligase (AMP-forming), EC 6.2.1.16
   ATP + CoA + Acetoacetate => PPi + AMP + H+ + Acetoacetyl-CoA  (cytosol_0)
   Genes: kb|g.215753.CDS.3183 or kb|g.215753.CDS.4591 or kb|g.215753.CDS.4188 or kb|g.215753.CDS.3343 or kb|g.215753.CDS.4794 or kb|g.215753.CDS.4599 or kb|g.215753.CDS.4953 or kb|g.215753.CDS.3450 or kb|g.215753.CDS.420 or kb|g.215753.CDS.3971 or kb|g.215753.CDS.4959 or kb|g.215753.CDS.3061 or kb|g.215753.CDS.4491 or kb|g.215753.CDS.4341 or kb|g.215753.CDS.4270 or kb|g.215753.CDS.3593 or kb|g.215753.CDS.3794 or kb|g.215753.CDS.4519

Lipid A-core biosynthesis (E. coli K-12)
1. heptosyltransferase I (LPS core synthesis), EC 2.4.-.-
   kdo2-lipid a + 3 H+ + ADP-L-glycero-D-manno-heptose => ADP + heptosyl-kdo2-lipidA  (cytosol_0)
   Genes: unknown gene
2. heptosyltransferase II (LPS core synthesis), EC 2.-.-.-
   ADP-L-glycero-D-manno-heptose + heptosyl-kdo2-lipidA <=> ADP + heptosyl-heptosyl-kdo2-lipidA  (cytosol_0)
   Genes: kb|g.215753.CDS.2234

Fluorobenzoate degradation
1. nitrile glutathione R transferase, EC 1.14.13.50, 2.5.1.18, 2.7.1.59
   GSH + R-CN <=> H+ + HCN + R-S-Glutathione  (cytosol_0)
   Genes: kb|g.215753.CDS.3994
2. 2-maleylacetate:NAD+ oxidoreductase, EC 1.3.1.32
   NADH + 2-Bromomaleylacetate <=> NAD + HBr + Maleylacetate  (cytosol_0)
   Genes: kb|g.215753.CDS.1089

Fatty Acid Degradation
1. primary_alcohol:NAD+ oxidoreductase, EC 1.1.1.1, 1.1.1.71
   NAD + 1-Alcohol <=> NADH + H+ + RCHO  (cytosol_0)
   Genes: kb|g.215753.CDS.4467 or kb|g.215753.CDS.2619

erythro-tetrahydrobiopterin biosynthesis I
1. rxn11742, EC 1.1.1.153
   2 NADP + Tetrahydrobiopterin <=> 2 NADPH + 2 H+ + 6-Pyruvoyltetrahydropterin  (cytosol_0)
   Genes: kb|g.215753.CDS.1716

formaldehyde oxidation II (glutathione-dependent)
1. S-(hydroxymethyl)glutathione:NADP+ oxidoreductase, EC 1.1.1.284
   NADP + S-(Hydroxymethyl)glutathione <=> NADPH + H+ + S-Formylglutathione  (cytosol_0)
   Genes: kb|g.215753.CDS.4582

heterolactic fermentation
1. rxn11040, EC 1.1.1.343, 1.1.1.44
   NAD + 6-Phospho-D-gluconate <=> NADH + CO2 + D-Ribulose5-phosphate  (cytosol_0)
   Genes: kb|g.215753.CDS.824

superpathway of phospholipid biosynthesis II (plants)
1. CTP:N-methylethanolamine-phosphate cytidylyltransferase, EC 2.7.7.57
   CTP + N-Methylethanolamine phosphate <=> PPi + CDP-N-methylethanolamine  (cytosol_0)
   Genes: kb|g.215753.CDS.2343

ATP biosynthesis
1. F1 ATPase, EC 3.6.3.14, 7.1.2.2
   ADP [cytosol_0] + Phosphate [cytosol_0] + 4 H+ [extracellular_0] <=> H2O [cytosol_0] + ATP [cytosol_0] + 3 H+ [cytosol_0]
   Genes: (kb|g.215753.CDS.4694) and (kb|g.215753.CDS.4517) and (kb|g.215753.CDS.4838) and (kb|g.215753.CDS.2498) and (kb|g.215753.CDS.4470) and (kb|g.215753.CDS.4652) and (kb|g.215753.CDS.4606) and (kb|g.215753.CDS.2842) and (kb|g.215753.CDS.4533)

adenosylcobalamin biosynthesis II (aerobic)
1. S-adenosyl-L-methionine:uroporphyrinogen-III C-methyltransferase, EC 2.1.1.107
   S-Adenosyl-L-methionine + UroporphyrinogenIII <=> S-Adenosyl-homocysteine + H+ + Precorrin 1  (cytosol_0)
   Genes: kb|g.215753.CDS.11 or kb|g.215753.CDS.176
2. S-adenosyl-L-methionine:precorrin-1 C-methyltransferase, EC 2.1.1.107
   S-Adenosyl-L-methionine + Precorrin 1 <=> S-Adenosyl-homocysteine + Precorrin 2  (cytosol_0)
   Genes: kb|g.215753.CDS.11 or kb|g.215753.CDS.176

D-Alanine metabolism
1. alanine racemase, EC 5.1.1.1
   L-Alanine <=> D-Alanine  (cytosol_0)
   Genes: ((kb|g.215753.CDS.3076)) or ((kb|g.215753.CDS.1345))
2. D-AlanineD-Alanine ligase (ADP-forming), EC 6.3.2.4
   ATP + 2 D-Alanine => H+ + Ala-Ala + Phosphate + ADP  (cytosol_0)
   Genes: unknown gene

Penicillin and cephalosporin biosynthesis
1. Penicillin hydrolase, EC 3.5.2.6
   H2O + Penam <=> H+ + Penicilloic acid  (cytosol_0)
   Genes: kb|g.215753.CDS.1754

Caprolactam degradation
1. Cyclohexylamine:oxygen oxidoreductase (deaminating), EC 1.4.3.12
   H2O + O2 + Cyclohexanamine <=> NH3 + H2O2 + Cyclohexanone  (cytosol_0)
   Genes: kb|g.215753.CDS.4381 or kb|g.215753.CDS.4984

superpathway of methylglyoxal degradation
1. D-lactate dehydrogenase, EC 1.1.-.-, 1.1.2.4, 1.1.5.-
   D-Lactate + Ubiquinone-8 => Pyruvate + Ubiquinol-8  (cytosol_0)
   Genes: kb|g.215753.CDS.1233

aerobic respiration I (cytochrome c)
1. dihydronicotinamide adenine dinucleotide coenzyme Q reductase, EC 1.6.5.2, 1.6.5.3, 1.6.5.9
   NADH + H+ + Ubiquinone-8 => NAD + Ubiquinol-8  (cytosol_0)
   Genes: kb|g.215753.CDS.1892
2. fumarate reductase complex ie FRD involved in anaerobic respiration repressed in aerobic respiration, EC 1.3.5.1, 1.3.99.1
   Succinate + Ubiquinone-8 <=> Fumarate + Ubiquinol-8  (cytosol_0)
   Genes: ((kb|g.215753.CDS.4849)) or ((kb|g.215753.CDS.4849) and (kb|g.215753.CDS.1191))

lactose degradation II
1. 3-Ketolactose galactohydrolase, EC 3.2.1.23
   H2O + 3-Ketolactose <=> beta-D-Glucose + 3-Keto-beta-D-galactose  (cytosol_0)
   Genes: kb|g.215753.CDS.823

ophiobolin F biosynthesis
1. geranylgeranyl diphosphate isopentenyl diphosphate transtransferase, EC 2.5.1.81
   Isopentenyldiphosphate + Geranylgeranyl diphosphate => PPi + H+ + pendp  (cytosol_0)
   Genes: kb|g.215753.CDS.18

Sulfur metabolism
1. adenosine 3 5 bisphosphate sulfite oxidized thioredoxin oxidoreductase 3 phosphoadenosine 5 phosphosulfate forming, EC 1.8.4.8
   3-phosphoadenylylsulfate + trdrd => Adenosine 3-5-bisphosphate + H+ + Sulfite + trdox  (cytosol_0)
   Genes: kb|g.215753.CDS.4338

enterobacterial common antigen biosynthesis
1. UDP N acetyl D glucosamine undecaprenyl phosphate N acetyl D glucosamine phosphotransferase, EC 2.7.8.33
   UDP-N-acetylglucosamine + Undecaprenylphosphate <=> UMP + Undecaprenyl diphospho N-acetyl-glucosamine  (cytosol_0)
   Genes: kb|g.215753.CDS.2622

Selenocompound metabolism
1. ATP:selenide, water phosphotransferase, EC 2.7.9.3
   H2O + ATP + Selenide <=> Phosphate + AMP + 2 H+ + Selenophosphate  (cytosol_0)
   Genes: kb|g.215753.CDS.2443

Zeatin biosynthesis
1. 2-Isopentenyl-diphosphate:ATP delta2-isopentenyltransferase, EC 2.5.1.-, 2.5.1.112
   ATP + DMAPP <=> PPi + H+ + Isopentenyl-ATP  (cytosol_0)
   Genes: kb|g.215753.CDS.1213
2. 2-Isopentenyl-diphosphate:ADP delta2-isopentenyltransferase, EC 2.5.1.-, 2.5.1.112
   ADP + DMAPP <=> PPi + H+ + Isopentenyl-ADP  (cytosol_0)
   Genes: kb|g.215753.CDS.1213

long-chain fatty acid activation
1. acyl coenzyme A ligase, EC 6.2.1.3
   ATP + CoA + ocdca => PPi + AMP + H+ + strcoa  (cytosol_0)
   Genes: kb|g.215753.CDS.4491 or kb|g.215753.CDS.4341 or kb|g.215753.CDS.4270 or kb|g.215753.CDS.3794 or kb|g.215753.CDS.4519 or kb|g.215753.CDS.3593 or kb|g.215753.CDS.3450 or kb|g.215753.CDS.420 or kb|g.215753.CDS.3971 or kb|g.215753.CDS.4959 or kb|g.215753.CDS.3061 or kb|g.215753.CDS.3343 or kb|g.215753.CDS.4794 or kb|g.215753.CDS.4599 or kb|g.215753.CDS.4953 or kb|g.215753.CDS.4591 or kb|g.215753.CDS.3183 or kb|g.215753.CDS.4188
2. acyl coenzyme A ligase, EC 6.2.1.3
   ATP + CoA + Myristic acid => PPi + AMP + H+ + Myristoyl-CoA  (cytosol_0)
   Genes: kb|g.215753.CDS.4188 or kb|g.215753.CDS.3183 or kb|g.215753.CDS.4591 or kb|g.215753.CDS.4599 or kb|g.215753.CDS.4953 or kb|g.215753.CDS.3343 or kb|g.215753.CDS.4794 or kb|g.215753.CDS.3971 or kb|g.215753.CDS.4959 or kb|g.215753.CDS.3061 or kb|g.215753.CDS.420 or kb|g.215753.CDS.3450 or kb|g.215753.CDS.4519 or kb|g.215753.CDS.3794 or kb|g.215753.CDS.3593 or kb|g.215753.CDS.4491 or kb|g.215753.CDS.4341 or kb|g.215753.CDS.4270

L-lysine biosynthesis V
1. rxn04658, EC 1.2.1.-
   NADPH + H+ + N2-Acetyl-L-aminoadipyl-delta-phosphate => NADP + Phosphate + N2-Acetyl-L-aminoadipate semialdehyde  (cytosol_0)
   Genes: kb|g.215753.CDS.3320

Sesquiterpenoid and triterpenoid biosynthesis
1. 2E 6E farnesyl diphosphate lyase 3E 6E alpha farnesene forming, EC 4.2.3.46
   Farnesyldiphosphate <=> PPi + H+ + alpha-Farnesene  (cytosol_0)
   Genes: kb|g.215753.CDS.1035

Carbon fixation pathways in prokaryotes
1. Succinate:(acceptor) oxidoreductase, EC 1.3.99.1
   Fumarate + FADH2 => FAD + Succinate + H+  (cytosol_0)
   Genes: (kb|g.215753.CDS.4849) and (kb|g.215753.CDS.1191)

trehalose biosynthesis I
1. UDPglucose:D-glucose-6-phosphate 1-alpha-D-glucosyltransferase, EC 2.4.1.15
   UDP-glucose + D-glucose-6-phosphate <=> UDP + Trehalose 6-phosphate  (cytosol_0)
   Genes: kb|g.215753.CDS.2970

arsenic detoxification (mammals)
1. arsenite transporter via uniport
   Arsenite [cytosol_0] <=> Arsenite [extracellular_0]
   Genes: kb|g.215753.CDS.1889

Aminobenzoate degradation
1. 4-Nitrophenyl phosphate phosphohydrolase, EC 3.1.3.1, 3.1.3.2, 3.1.3.41
   H2O + 4-Nitrophenyl phosphate => Phosphate + PNP  (cytosol_0)
   Genes: kb|g.215753.CDS.4851 or kb|g.215753.CDS.1310 or kb|g.215753.CDS.393 or kb|g.215753.CDS.1133 or kb|g.215753.CDS.2672 or kb|g.215753.CDS.2784 or kb|g.215753.CDS.2189 or kb|g.215753.CDS.1566 or kb|g.215753.CDS.2658 or kb|g.215753.CDS.431 or kb|g.215753.CDS.3462 or kb|g.215753.CDS.4980 or kb|g.215753.CDS.2676 or kb|g.215753.CDS.1477

superpathway of histidine, purine, and pyrimidine biosynthesis
1. S dihydroorotate quinone oxidoreductase, EC 1.3.3.1, 1.3.5.2
   S-Dihydroorotate + Ubiquinone-8 => Orotate + Ubiquinol-8  (cytosol_0)
   Genes: kb|g.215753.CDS.1907

sedoheptulose bisphosphate bypass
1. ATP:Sedoheptulose 7-phosphate 1-phosphotransferase, EC 2.7.1.11
   ATP + Sedoheptulose7-phosphate <=> ADP + H+ + Sedoheptulose 1,7-bisphosphate  (cytosol_0)
   Genes: kb|g.215753.CDS.330 or kb|g.215753.CDS.3566

Glycosphingolipid biosynthesis - ganglio series
1. D Galactosyl N acetyl D galactosaminyl N acetylneuraminyl D galactosyl D glucosylceramide galactohydrolase, EC 3.2.1.23
   H2O + GM1 <=> Galactose + GM2  (cytosol_0)
   Genes: kb|g.215753.CDS.823

L-cysteine degradation III
1. 3-mercaptopyruvate:cyanide sulfurtransferase, EC 2.8.1.2
   HCN + Mercaptopyruvate <=> Pyruvate + H+ + Thiocyanate  (cytosol_0)
   Genes: kb|g.215753.CDS.1934

pentose phosphate pathway (oxidative branch) I
1. D glucose 6 phosphate NADP 1 oxidoreductase, EC 1.1.1.363, 1.1.1.49
   NADP + D-glucose-6-phosphate <=> NADPH + H+ + 6-phospho-D-glucono-1-5-lactone  (cytosol_0)
   Genes: kb|g.215753.CDS.2844 or kb|g.215753.CDS.2884

Monoterpenoid biosynthesis
1. geranyl-diphosphate diphosphate-lyase [(3R)-linalool-forming], EC 4.2.3.26
   H2O + Geranyldiphosphate <=> PPi + H+ + Linalool  (cytosol_0)
   Genes: kb|g.215753.CDS.274 or kb|g.215753.CDS.2909

2'-deoxymugineic acid phytosiderophore biosynthesis
1. S adenosyl L methionine S adenosyl L methionine 3 amino 3 carboxypropyltransferase, EC 2.5.1.43
   3 S-Adenosyl-L-methionine <=> 4 H+ + 3 5-Methylthioadenosine + Nicotianamine  (cytosol_0)
   Genes: kb|g.215753.CDS.3131

D-arabinose degradation II
1. D arabinose aldose ketose isomerase, EC 5.3.1.3
   D-Ribulose => D-Arabinose  (cytosol_0)
   Genes: unknown gene

L-isoleucine degradation I
1. S 3 methyl 2 oxopentanoate NAD 2 oxidoreductase CoA methylbutanoylating, EC 1.2.1.-, 1.2.1.25
   NAD + 3MOP + CoA => CO2 + NADH + 2-Methylbutyryl-CoA  (cytosol_0)
   Genes: unknown gene

L-leucine degradation I
1. 4 methyl 2 oxopentanoate NAD oxidoreductase CoA mehtylpropanoylating, EC 1.2.1.25
   CoA + NAD + 4MOP => CO2 + NADH + Isovaleryl-CoA  (cytosol_0)
   Genes: unknown gene